Pathway: Lysine biosynthesis - Novosphingobium sp. BL-52-GroH
KEGG pathway novb00300
Organism: Novosphingobium sp. BL-52-GroH (Prokaryotes > Bacteria > Alphaproteobacteria > Novosphingobium)
Derived from the reference map by orthology, which does not show that the pathway is active here.
Only part of this genome's gene assignments is listed here.
Class: Metabolism > Amino acid metabolism

## Lysine biosynthesis, succinyl-DAP pathway, aspartate => lysine (module M00016, complete in this genome)
Step 1: L-Aspartate => 4-Phospho-L-aspartate. Reaction R00480.
Step 2: 4-Phospho-L-aspartate => L-Aspartate 4-semialdehyde. Reaction R02291.
Step 3: L-Aspartate 4-semialdehyde => (2S,4S)-4-Hydroxy-2,3,4,5-tetrahydrodipicolinate. L-Aspartate 4-semialdehyde + Pyruvate <=> (2S,4S)-4-Hydroxy-2,3,4,5-tetrahydrodipicolinate + H2O (R10147, EC 4.3.3.7). Catalysed by 4-hydroxy-tetrahydrodipicolinate synthase: dapA (ACFFDA_28965).
Step 4: (2S,4S)-4-Hydroxy-2,3,4,5-tetrahydrodipicolinate => 2,3,4,5-Tetrahydrodipicolinate. 2,3,4,5-Tetrahydrodipicolinate + NAD+ + H2O <=> (2S,4S)-4-Hydroxy-2,3,4,5-tetrahydrodipicolinate + NADH + H+ (R04198, EC 1.17.1.8). Catalysed by 4-hydroxy-tetrahydrodipicolinate reductase: dapB (ACFFDA_26375). Alternatively: 2,3,4,5-Tetrahydrodipicolinate + NADP+ + H2O <=> (2S,4S)-4-Hydroxy-2,3,4,5-tetrahydrodipicolinate + NADPH + H+ (R04199, EC 1.17.1.8). Catalysed by 4-hydroxy-tetrahydrodipicolinate reductase: dapB.
Step 5: 2,3,4,5-Tetrahydrodipicolinate => N-Succinyl-2-L-amino-6-oxoheptanedioate. Succinyl-CoA + 2,3,4,5-Tetrahydrodipicolinate + H2O <=> CoA + N-Succinyl-2-L-amino-6-oxoheptanedioate (R04365, EC 2.3.1.117). Catalysed by 2,3,4,5-tetrahydropyridine-2,6-dicarboxylate N-succinyltransferase: dapD (ACFFDA_25535).
Step 6: N-Succinyl-2-L-amino-6-oxoheptanedioate <=> N-Succinyl-LL-2,6-diaminoheptanedioate. Reaction R04475.
Step 7: N-Succinyl-LL-2,6-diaminoheptanedioate => LL-2,6-Diaminoheptanedioate. N-Succinyl-LL-2,6-diaminoheptanedioate + H2O <=> Succinate + LL-2,6-Diaminoheptanedioate (R02734, EC 3.5.1.18). Catalysed by succinyl-diaminopimelate desuccinylase: dapE (ACFFDA_26395).
Step 8: LL-2,6-Diaminoheptanedioate <=> meso-2,6-Diaminoheptanedioate (R02735, EC 5.1.1.7). Catalysed by diaminopimelate epimerase: dapF (ACFFDA_16850).
Step 9: meso-2,6-Diaminoheptanedioate => L-Lysine. meso-2,6-Diaminoheptanedioate <=> L-Lysine + CO2 (R00451, EC 4.1.1.20). Catalysed by diaminopimelate decarboxylase: lysA (ACFFDA_24245).

## Further reactions
  UDP-N-acetylmuramoyl-L-alanyl-gamma-D-glutamyl-meso-2,6-diaminopimelate => UDP-N-acetylmuramoyl-L-alanyl-D-glutamyl-6-carboxy-L-lysyl-D-alanyl-D-alanine. ATP + UDP-N-acetylmuramoyl-L-alanyl-gamma-D-glutamyl-meso-2,6-diaminopimelate + D-Alanyl-D-alanine <=> ADP + Orthophosphate + UDP-N-acetylmuramoyl-L-alanyl-D-glutamyl-6-carboxy-L-lysyl-D-alanyl-D-alanine (R04617, EC 6.3.2.10). Catalysed by UDP-N-acetylmuramoyl-tripeptide--D-alanyl-D-alanine ligase: murF (ACFFDA_26835).

## Modules complete in this genome
  Lysine biosynthesis, succinyl-DAP pathway, aspartate => lysine (M00016)
